One subsystem of Path2Models BMID000000141027, a genome-scale metabolic model of Halalkalicoccus jeotgali (strain DSM 18796 / CECT 7217 / JCM 14584 / KCTC 4019 / B3): 3 reactions and 1 gene.
The model assigns no subsystems; reactions are grouped by the KEGG pathway of their KEGG reaction, so a group may be only a fragment of its pathway. Arrows are two-way because the pipeline did not curate directions.

1. L-Valine:2-oxoglutarate aminotransferase, EC 2.6.1.42, 2.6.1.6
   3-methyl-2-oxobutanoate + L-glutamate <=> L-valine zwitterion + 2-oxoglutarate  (intracellular)
   Genes: HACJB3_RS01945

2. L-Isoleucine:2-oxoglutarate aminotransferase, EC 2.6.1.42, 2.6.1.67
   2-oxoglutarate + L-isoleucine zwitterion <=> (S)-3-methyl-2-oxovalerate + L-glutamate  (intracellular)
   Genes: HACJB3_RS01945

3. L-Leucine:2-oxoglutarate aminotransferase, EC 2.6.1.42, 2.6.1.6, 2.6.1.67
   4-methyl-2-oxopentanoate + L-glutamate <=> L-leucine zwitterion + 2-oxoglutarate  (intracellular)
   Genes: HACJB3_RS01945

Subsystem: Glucosinolate biosynthesis